AGORA2 Enterococcus faecalis TX2141: Urea cycle
Organism: Enterococcus faecalis TX2141
6 reactions and 9 genes.

- L-Glutamate 5-semialdehyde => 1-Pyrroline-5-carboxylate + H2O + H+ in the cytosol. L-Glutamate 5-Semialdehyde Dehydratase (Spontaneous), no gene assigned. Rhea 28237; KEGG R03314; MetaNetX MNXR99897.
- L-arginine + Glycine <=> guanidinoacetic acid + Ornithine in the cytosol. Glycine Amidinotransferase, Cytosolic (EC 2.1.4.1), encoded by HMPREF9495_RS16350 or HMPREF9495_RS10680. MetaNetX MNXR100312.
- Carbamoyl phosphate + Ornithine <=> L-citrulline + H+ + phosphate in the cytosol. ornithine carbamoyltransferase (EC 2.1.3.3), encoded by 749492.3.2383_21.peg or 749492.3.2837_21.peg. MetaNetX MNXR51003.
- L-citrulline + H2O + 2 H+ => CO2 + Ammonium + Ornithine in the cytosol. L Citrulline N5 carbamoyldihydrolase, encoded by WP_002355428.1 or WP_002389236.1 or HMPREF9495_RS04820.
- H+ + Ornithine => CO2 + Putrescine in the cytosol. Ornithine Decarboxylase (EC 4.1.1.17), encoded by WP_002360386.1 or HMPREF9495_RS12105. Rhea 22967; KEGG R00670; MetaNetX MNXR102209.
- S-Adenosylmethioninamine + Putrescine => 5-Methylthioadenosine + H+ + Spermidine in the cytosol. Spermidine Synthase (EC 2.5.1.16), no gene assigned. KEGG R01920; MetaNetX MNXR95860.